filtered-Reactions.tbl (DriesClose/Validation-PaRMMoSaHN): ethanol degradation I
Organism: an organism or community that the file does not name
19 reactions and 9 genes.

- NAD + Ethanol <=> H+ + NADH + Acetaldehyde in the cytosol. Ethanol:NAD+ oxidoreductase (EC 1.1.1.1), encoded by EGBHEG_02120 or EGBHEG_22150 or EGBHEG_23635.
- NAD + CoA + Acetaldehyde <=> H+ + NADH + Acetyl-CoA in the cytosol. acetaldehyde:NAD+ oxidoreductase (CoA-acetylating) (EC 1.2.1.10), encoded by EGBHEG_02120 or EGBHEG_22150 or EGBHEG_23635.
- NAD + Glycerol <=> H+ + NADH + D-Glyceraldehyde in the cytosol. Glycerol:NAD+ oxidoreductase (EC 1.1.1.1), encoded by EGBHEG_00935 or EGBHEG_01455 or EGBHEG_02120 or EGBHEG_03285 or EGBHEG_11475 or EGBHEG_22150 or EGBHEG_23635.
- NAD + CoA + Butanal <=> H+ + NADH + Butyryl-CoA in the cytosol. butanal:NAD+ oxidoreductase (CoA-acylating) (EC 1.2.1.57), encoded by EGBHEG_02120 or EGBHEG_22150 or EGBHEG_23635.
- NAD + Retinol <=> H+ + NADH + Retinal in the cytosol. Retinol:NAD+ oxidoreductase (EC 1.1.1.1), encoded by EGBHEG_02120 or EGBHEG_22150 or EGBHEG_23635.
- H+ + NADH + Propanal <=> NAD + Optal in the cytosol. Propane-1,3-diol:NAD+ 1-oxidoreductase (EC 1.1.1.1), encoded by EGBHEG_02120 or EGBHEG_09470 or EGBHEG_12345 or EGBHEG_22150 or EGBHEG_23635.
- NAD + 2-phenylethanol <=> H+ + NADH + alpha-Tolualdehyde in the cytosol. Phenylethylalcohol:NAD+ oxidoreductase (EC 1.1.1.1), encoded by EGBHEG_02120 or EGBHEG_22150 or EGBHEG_23635.
- NAD + Tyrosol <=> H+ + NADH + 4-Hydroxyphenylacetaldehyde in the cytosol. 4-Hydroxyphenylethanol:NAD+ oxidoreductase (EC 1.1.1.1), encoded by EGBHEG_02120 or EGBHEG_22150 or EGBHEG_23635.
- NAD + 5beta-Cholestane-3alpha,7alpha,26-triol <=> H+ + NADH + 3alpha,7alpha-Dihydroxy-5beta-cholestan-26-al in the cytosol. rxn03282 (EC 1.1.1.1), encoded by EGBHEG_02120 or EGBHEG_22150 or EGBHEG_23635.
- NAD + 3,4-Dihydroxyphenylethyleneglycol <=> H+ + NADH + 3,4-Dihydroxymandelaldehyde in the cytosol. 3,4-Dihydroxyphenylethyleneglycol:NAD+ oxidoreductase (EC 1.1.1.1), encoded by EGBHEG_02120 or EGBHEG_22150 or EGBHEG_23635.
- NAD + Isoamyl alcohol <=> H+ + NADH + 3-Methylbutanal in the cytosol. 3-Methylbutanol:NAD(P) oxidoreductase (EC 1.1.1.1), encoded by EGBHEG_02120 or EGBHEG_22150 or EGBHEG_23635.
- NAD + 1-Naphthalenemethanol <=> H+ + NADH + 1-Naphthaldehyde in the cytosol. 1-hydroxymethylnaphthalene:NAD+ oxidoreductase (EC 1.1.1.1), encoded by EGBHEG_02120 or EGBHEG_22150 or EGBHEG_23635.
- NAD + (2-Naphthyl)methanol <=> H+ + NADH + 2-Naphthaldehyde in the cytosol. (2-naphthyl)methanol:NAD+ oxidoreductase (EC 1.1.1.1), encoded by EGBHEG_02120 or EGBHEG_22150 or EGBHEG_23635.
- H+ + NADH + Chloral hydrate => H2O + NAD + Trichloroethanol in the cytosol. Trichloroethanol:NAD+ oxidoreductase (EC 1.1.1.1), encoded by EGBHEG_02120 or EGBHEG_22150 or EGBHEG_23635.
- H+ + NADH + Aldophosphamide <=> NAD + Alcophosphamide in the cytosol. alcophosphamide:NAD+ oxidoreductase (EC 1.1.1.1), encoded by EGBHEG_02120 or EGBHEG_22150 or EGBHEG_23635.
- NAD + 2-Phenyl-1,3-propanediol monocarbamate <=> H+ + NADH + 3-Carbamoyl-2-phenylpropionaldehyde in the cytosol. 2-phenyl-1,3-propanediol monocarbamate:NAD+ oxidoreductase (EC 1.1.1.1), encoded by EGBHEG_02120 or EGBHEG_22150 or EGBHEG_23635.
- NAD + 4-Hydroxy-5-phenyltetrahydro-1,3-oxazin-2-one <=> H+ + NADH + 5-Phenyl-1,3-oxazinane-2,4-dione in the cytosol. 4-hydroxy-5-phenyltetrahydro-1,3-oxazin-2-one:NAD+ oxidoreductase (EC 1.1.1.1), encoded by EGBHEG_02120 or EGBHEG_22150 or EGBHEG_23635.
- NAD + trans-3-Chloro-2-propene-1-ol <=> H+ + NADH + 3-Chloroallyl aldehyde in the cytosol. trans-3-Chloro-2-propene-1-ol:NAD+ oxidoreductase (EC 1.1.1.1), encoded by EGBHEG_02120 or EGBHEG_22150 or EGBHEG_23635.
- NAD + cis-3-Chloro-2-propene-1-ol <=> H+ + NADH + cis-3-Chloroallyl aldehyde in the cytosol. cis-3-Chloro-2-propene-1-ol:NAD+ oxidoreductase (EC 1.1.1.1), encoded by EGBHEG_02120 or EGBHEG_22150 or EGBHEG_23635.